One subsystem of AGORA 1.03 Porphyromonas somerae DSM 23386, a genome-scale metabolic model of Porphyromonas somerae DSM 23386: 9 reactions and 6 genes.

- 5-amino-1-(5-phospho-D-ribosyl)imidazole-4-carboxylate + H+ => 5-amino-1-(5-phospho-D-ribosyl)imidazole + CO2 in the cytosol. 5aizc decarboxylase, encoded by (g.29662.CDS.811 and unknown gene) or g.29662.CDS.811.
- H2O + IMP => Inosine + phosphate in the cytosol. 5-Nucleotidase (IMP) (EC 3.1.3.5, 3.1.3.99), encoded by g.29662.CDS.521.
- Inosine + phosphate <=> Hypoxanthine + alpha-D-Ribose 1-phosphate in the cytosol. Purine-Nucleoside Phosphorylase (Inosine) (EC 2.4.2.1, 2.4.2.15), encoded by g.29662.CDS.652 or g.29662.CDS.120.
- Deoxyinosine + phosphate <=> 2-Deoxy-D-ribose 1-phosphate + Hypoxanthine in the cytosol. Purine-Nucleoside Phosphorylase (Deoxyinosine) (EC 2.4.2.1, 2.4.2.4), encoded by g.29662.CDS.120 or g.29662.CDS.652.
- 2-deoxyadenosine + phosphate <=> 2-Deoxy-D-ribose 1-phosphate + Adenine in the cytosol. Purine-Nucleoside Phosphorylase (Deoxyadenosine) (EC 2.4.2.1), encoded by g.29662.CDS.652 or g.29662.CDS.120.
- Deoxyguanosine + phosphate <=> 2-Deoxy-D-ribose 1-phosphate + Guanine in the cytosol. Purine-Nucleoside Phosphorylase (Deoxyguanosine) (EC 2.4.2.1, 2.4.2.4), encoded by g.29662.CDS.652 or g.29662.CDS.120.
- Guanosine + phosphate <=> Guanine + alpha-D-Ribose 1-phosphate in the cytosol. Purine-Nucleoside Phosphorylase (Guanosine) (EC 2.4.2.1, 2.4.2.15), encoded by g.29662.CDS.120 or g.29662.CDS.652.
- H2O + Ureidoglycine <=> Ammonium + (-)-Ureidoglycolate in the cytosol. Ureidoglycine aminohydrolase, encoded by g.29662.CDS.496.
- Diphosphate + Xanthosine 5-phosphate <=> 5-Phospho-alpha-D-ribose 1-diphosphate + Xanthine in the cytosol. Xanthine phosphoribosyltransferase, reversible, encoded by g.29662.CDS.1067.

Subsystem: Purine catabolism